EMBL GEMs Bacillus massiliogorillae G2: Lysine metabolism
Organism: Bacillus massiliogorillae G2
6 reactions and 5 genes.
The model file names no subsystems; reactions are grouped by the subsystem or pathway that their identifiers have in BiGG, VMH, KEGG or MetaCyc, so a group may be only a fragment of its pathway.

reaction | equation | compartment | EC | gene rule | PMID
LYSMO: Lysine oxygenase | L-Lysine + O2 → CO2 + H+ + H2O + 5-Aminopentanamide | cytosol | 1.13.12.2 | - | -
APENTAMAH | H2O + 5-Aminopentanamide → 5-Aminopentanoate + Ammonia | cytosol | 3.5.1.30 | WP_042347557.1 | -
APTNAT: 5-aminopentanoate:2-oxoglutarate aminotransferase | 2-Oxoglutarate + 5-Aminopentanoate ⇌ L-Glutamate + 5-Oxopentanoate | cytosol | 2.6.1.48 | WP_042350497.1 | -
OXPTNDH: Glutarate-semialdehyde:NAD+ oxidoreductase | H2O + NAD+ + 5-Oxopentanoate → 2 H+ + NADH + Glutarate | cytosol | 1.2.1.20 | WP_042349162.1 or WP_081707660.1 | -
GLCOAS: Glutaryl-CoA synthetase | ATP + CoA + Glutarate → ADP + Phosphate + Glutaryl-CoA | cytosol | 6.2.1.6 | - | -
GLUTCOADHc: Glutaryl-CoA dehydrogenase (citosol) | FAD + H+ + Glutaryl-CoA → Crotonoyl-CoA + CO2 + FADH2 | cytosol | 1.3.99.7 | WP_042351870.1 | -

Genes: WP_042347557.1, WP_042350497.1, WP_042351870.1, WP_042349162.1, WP_081707660.1